A KEGG organism pathway
Organism: Haliaeetus albicilla (white-tailed eagle) (Eukaryotes > Animals > Birds > Accipitriformes)
Projected from a reference pathway through KEGG orthologs, so not all of it need apply to this organism.

Reactions:
* Sulfate => Adenylyl sulfate. ATP + Sulfate <=> Diphosphate + Adenylyl sulfate (R00529, EC 2.7.7.4). Catalysed by 3'-phosphoadenosine 5'-phosphosulfate synthase: PAPSS1 (104314616), PAPSS2 (104323703).
* Adenylyl sulfate => 3'-Phosphoadenylyl sulfate. ATP + Adenylyl sulfate <=> ADP + 3'-Phosphoadenylyl sulfate (R00509, EC 2.7.1.25). Catalysed by 3'-phosphoadenosine 5'-phosphosulfate synthase: PAPSS1, PAPSS2.

Name of this pathway: Sulfur cycle - Haliaeetus albicilla (white-tailed eagle)
KEGG pathway hald01320
Class: Pathway map

Sulfur is one of the six most common chemical elements CHNOPS that constitute living organisms. This map shows a biogeochemical cycle of sulfur compounds and how different microorganisms are responsible for chemical transformations under different environments including atmospheric, hydrospheric and lithospheric environments. Details of chemical reactions and responsible enzymes are shown in map00920 for Sulfur metabolism. Here chemical transformations are represented by KEGG modules, including sulfur reduction from elemental sulfur to hydrogen sulfide by sulfur-reducing bacteria and archaea, sulfide oxidation from hydrogen sulfide to elemental sulfur by sulfur-oxidizing phototrophs, sulfur oxidataion from thiosulfate to sulfate by sulfur-oxidizing chemotrophs, dissimilatory sulfate reduction by sulfate-reducing bacteria and archaea, and assimilatory sulfate reduction by both prokaryotes and eukaryotes excluding animals.
